Pathway: Tryptophan metabolism - Rickettsia slovaca 13-B
KEGG pathway rsv00380
Organism: Rickettsia slovaca 13-B (Prokaryotes > Bacteria > Alphaproteobacteria > Rickettsia)
Projected from a reference pathway through KEGG orthologs, so not all of it need apply to this organism.
Class: Metabolism > Amino acid metabolism

## Reactions
- 2-Oxoadipate => Glutaryl-CoA. 2-Oxoadipate + CoA + NAD+ <=> Glutaryl-CoA + CO2 + NADH + H+ (R01933, EC 1.2.1.-). Catalysed by dihydrolipoyl dehydrogenase: lpdA1 (Rsl_1414), lpdA2 (Rsl_888); 2-oxoglutarate dehydrogenase E2 component (dihydrolipoamide succinyltransferase): sucB (Rsl_271).
- Acetoacetyl-CoA => Acetyl-CoA. 2 Acetyl-CoA <=> CoA + Acetoacetyl-CoA (R00238, EC 2.3.1.9). Catalysed by acetyl-CoA C-acetyltransferase: paaJ (Rsl_1306).
